367737.6 (emmamglass/PATHGENN): Monoterpenoid biosynthesis
Organism: Aliarcobacter butzleri RM4018
3 reactions and 1 gene.
The model file names no subsystems; reactions are grouped by the subsystem or pathway that their identifiers have in BiGG, VMH, KEGG or MetaCyc, so a group may be only a fragment of its pathway.

- Limonene + NADPH + O2 + H+ -> (-)-trans-Carveol + H2O + NADP in the cytosol. (-)-Limonene,NADPH:oxygen oxidoreductase (6-hydroxylating) (EC 1.14.13.48), encoded by ag:AAC25032.
- NADP + (-)-trans-Carveol <-> Carvol + NADPH + H+ in the cytosol. Carveol Dehydrogenase (EC 1.1.1.243), encoded by ag:AAC25032.
- NADPH + O2 + H+ + Limonene -> Perillyl alcohol + H2O + NADP in the cytosol. (-)-Limonene,NADPH:oxygen oxidoreductase (7-hydroxylating) (EC 1.14.13.49), encoded by ag:AAC25032.